Nucleotides and nucleic acids in an organism or community that the file does not name
Subsystem of P3_A3 (Mvgnu/glyclact), a genome-scale metabolic model of an organism or community that the file does not name. It holds 9 reactions and 3 genes.
The model file names no subsystems; reactions are grouped by the subsystem or pathway that their identifiers have in BiGG, VMH, KEGG or MetaCyc, so a group may be only a fragment of its pathway.

- 3 UMP + H2O <-> Phosphate + Uridine in the cytosol. 3  nucleotidase  3  UMP (EC 3.1.3.6), encoded by AGLDBDBL_00029.
- 3 CMP + H2O <-> Cytidine + Phosphate in the cytosol. 3  nucleotidase  3  cMP (EC 3.1.3.6), encoded by AGLDBDBL_00029.
- Guanosine 3 phosphate + H2O <-> Guanosine + Phosphate in the cytosol. 3  nucleotidase  guanosine 3  phosphate (EC 3.1.3.6), encoded by AGLDBDBL_00029.
- GTP + NAD+ -> GDP + H+ + NADP+ in the cytosol. NAD kinase  GTP (EC 2.7.1.23), encoded by AGLDBDBL_01914.
- DATP + NAD+ -> DADP + H+ + NADP+ in the cytosol. NAD kinase  dATP (EC 2.7.1.23), encoded by AGLDBDBL_01914.
- DGTP + NAD+ -> DGDP + H+ + NADP+ in the cytosol. NAD kinase  dGTP (EC 2.7.1.23), encoded by AGLDBDBL_01914.
- DCTP + NAD+ -> DCDP + H+ + NADP+ in the cytosol. NAD kinase  dCTP (EC 2.7.1.23), encoded by AGLDBDBL_01914.
- DTTP + NAD+ -> DTDP + H+ + NADP+ in the cytosol. NAD kinase  dTTP (EC 2.7.1.23), encoded by AGLDBDBL_01914.
- ATP + 2-(Formamido)-N1-(5-phospho-D-ribosyl)acetamidine -> ADP + 5-amino-1-(5-phospho-D-ribosyl)imidazole + H+ + Phosphate in the cytosol. Phosphoribosylaminoimidazole synthetase (EC 6.3.3.1), encoded by AGLDBDBL_02362.

Genes: AGLDBDBL_00029, AGLDBDBL_01914, AGLDBDBL_02362